Phenylalanine metabolism in Methanobrevibacter ruminantium (strain ATCC 35063 / DSM 1093 / JCM 13430 / M1)
Subsystem of Path2Models BMID000000141367, a genome-scale metabolic model of Methanobrevibacter ruminantium (strain ATCC 35063 / DSM 1093 / JCM 13430 / M1). It holds 8 reactions and 7 genes.
The model assigns no subsystems; reactions are grouped by the KEGG pathway of their KEGG reaction, so a group may be only a fragment of its pathway. Arrows are two-way because the pipeline did not curate directions.

reaction | equation | compartment | EC | gene rule | PMID
Phenylacetate:CoA ligase | diphosphate(3-) + AMP + phenylacetyl-CoA(4-) <-> CoA + ATP + phenylacetate | intracellular | 6.2.1.-, 6.2.1.30 | MRU_RS06270 [mru_1253] or MRU_RS08925 [mru_1787] | -
R09840 | H2O + phenylacetyl-CoA(4-) <-> H(+) + CoA + phenylacetate | intracellular | 3.1.2.- | MRU_RS08780 [mru_1756] | -
L-Phenylalanine:2-oxoglutarate aminotransferase | 2-oxoglutarate + L-phenylalanine <-> keto-phenylpyruvate + L-glutamate | intracellular | 2.6.1.1, 2.6.1.24, 2.6.1.42, 2.6.1.5, 2.6.1.57, 2.6.1.58, 2.6.1.60, 2.6.1.7, 2.6.1.9 | hisC [mru_0454] or MRU_RS04170 [mru_0826] | -
L-phenylalanine:NAD+ oxidoreductase (deaminating) | H2O + NAD(+) + L-phenylalanine <-> H(+) + NADH(2-) + NH4(+) + keto-phenylpyruvate | intracellular | 1.4.1.20, 1.4.1.9 | hisC [mru_0454] or MRU_RS04170 [mru_0826] | -
(S)-3-hydroxyacyl-CoA:NAD+ oxidoreductase | H(+) + NADH(2-) + 3-oxoadipyl-CoA(5-) <-> 3-hydroxyadipyl-CoA + NAD(+) | intracellular | 1.1.1.157, 1.1.1.35 | MRU_RS04985 [mru_0990] | -
Phenylethylalcohol:NAD+ oxidoreductase | H(+) + NADH(2-) + phenylacetaldehyde <-> 2-phenylethanol + NAD(+) | intracellular | 1.1.1.1, 1.1.1.90 | MetaCyc_GHDG_1092_MONOMER | -
L-Phenylalanine:oxygen oxidoreductase (deaminating) | H2O + dioxygen + L-phenylalanine <-> NH4(+) + keto-phenylpyruvate + hydrogen peroxide | intracellular | 1.4.3.2 | hisC [mru_0454] or MRU_RS04170 [mru_0826] | -
L-phenylalanine:pyruvate aminotransferase | pyruvate + L-phenylalanine <-> keto-phenylpyruvate + L-alanine zwitterion | intracellular | 2.6.1.58 | hisC [mru_0454] or MRU_RS04170 [mru_0826] | -

Genes: MRU_RS06270, MRU_RS08925, hisC, MRU_RS04170, MRU_RS04985, MRU_RS08780, MetaCyc_GHDG_1092_MONOMER